Pathway: Tyrosine metabolism - Pseudomonas sp. Os17
KEGG pathway psos00350
Organism: Pseudomonas sp. Os17 (Prokaryotes > Bacteria > other Gammaproteobacteria > Pseudomonas)
The steps and any description are KEGG's general ones. This genome's genes are matched to them by orthology.
Class: Metabolism > Amino acid metabolism

[Tyrosine degradation, tyrosine => homogentisate (module M00044, complete in this genome)]
Step 1: L-Tyrosine <=> 3-(4-Hydroxyphenyl)pyruvate. L-Tyrosine + 2-Oxoglutarate <=> 3-(4-Hydroxyphenyl)pyruvate + L-Glutamate (R00734, EC 2.6.1.1, 2.6.1.57, 2.6.1.9). Catalysed by aspartate aminotransferase: POS17_2083; aspartate aminotransferase: POS17_1629; histidinol-phosphate aminotransferase: POS17_0936, hisC_2 (POS17_4387); aromatic-amino-acid transaminase: POS17_2015.
Step 2: 3-(4-Hydroxyphenyl)pyruvate => Homogentisate. 3-(4-Hydroxyphenyl)pyruvate + Oxygen <=> Homogentisate + CO2 (R02521, EC 1.13.11.27). Catalysed by 4-hydroxyphenylpyruvate dioxygenase: POS17_3368.
Step 3: Homogentisate => 4-Maleylacetoacetate. Homogentisate + Oxygen <=> 4-Maleylacetoacetate (R02519, EC 1.13.11.5). Catalysed by homogentisate 1,2-dioxygenase: POS17_0972.
Step 4: 4-Maleylacetoacetate <=> 4-Fumarylacetoacetate (R03181, EC 5.2.1.2). Catalysed by maleylacetoacetate isomerase: maiA (POS17_0974).
Step 5: 4-Fumarylacetoacetate => Acetoacetate + Fumarate. Acetoacetate + Fumarate <=> 4-Fumarylacetoacetate + H2O (R01364, EC 3.7.1.2). Catalysed by fumarylacetoacetase: POS17_0973.

[Homoprotocatechuate degradation, homoprotocatechuate => 2-oxohept-3-enedioate (module M00533, complete in this genome)]
Step 1: 3,4-Dihydroxyphenylacetate <=> 2-Hydroxy-5-carboxymethylmuconate semialdehyde. 3,4-Dihydroxyphenylacetate + Oxygen <=> 2-Hydroxy-5-carboxymethylmuconate semialdehyde (R03303, EC 1.13.11.15). Catalysed by 3,4-dihydroxyphenylacetate 2,3-dioxygenase: hpaD (POS17_3354).
Step 2: 2-Hydroxy-5-carboxymethylmuconate semialdehyde <=> 5-Carboxymethyl-2-hydroxymuconate. 2-Hydroxy-5-carboxymethylmuconate semialdehyde + NAD+ + H2O <=> 5-Carboxymethyl-2-hydroxymuconate + NADH + H+ (R04418, EC 1.2.1.60). Catalysed by 5-carboxymethyl-2-hydroxymuconic-semialdehyde dehydrogenase: POS17_3353.
Step 3: 5-Carboxymethyl-2-hydroxymuconate <=> 5-Carboxy-2-oxohept-3-enedioate (R04379, EC 5.3.3.10). Catalysed by 5-carboxymethyl-2-hydroxymuconate isomerase: hpcD_1 (POS17_1497), hpcD_2 (POS17_3355).
Step 4: 5-Carboxy-2-oxohept-3-enedioate => 2-Hydroxyhepta-2,4-dienedioate. 5-Carboxy-2-oxohept-3-enedioate <=> 2-Hydroxyhepta-2,4-dienedioate + CO2 (R04380, EC 4.1.1.68). Catalysed by 5-oxopent-3-ene-1,2,5-tricarboxylate decarboxylase / 2-hydroxyhepta-2,4-diene-1,7-dioate isomerase: hpaG_1 (POS17_3351), POS17_3352.
Step 5: 2-Hydroxyhepta-2,4-dienedioate <=> 2-Oxohept-3-enedioate. 2-Oxohept-3-enedioate <=> 2-Hydroxyhepta-2,4-dienedioate (R04134, EC 5.3.3.-). Catalysed by 5-oxopent-3-ene-1,2,5-tricarboxylate decarboxylase / 2-hydroxyhepta-2,4-diene-1,7-dioate isomerase: hpaG_1, POS17_3352.

[Further reactions]
- 3,4-Dihydroxyphenylacetaldehyde => 3,4-Dihydroxyphenylacetate. 3,4-Dihydroxyphenylacetaldehyde + NAD+ + H2O <=> 3,4-Dihydroxyphenylacetate + NADH + H+ (R03300, EC 1.2.1.39). Catalysed by phenylacetaldehyde dehydrogenase: peaE (POS17_4225), styD (POS17_2858).
- Tyramine => 4-Hydroxyphenylacetaldehyde. Tyramine + H2O + Oxygen <=> 4-Hydroxyphenylacetaldehyde + Ammonia + Hydrogen peroxide (R02382, EC 1.4.3.4). Catalysed by monoamine oxidase: POS17_1405.
- 4-Hydroxyphenylacetaldehyde <=> 4-Hydroxyphenylacetate. 4-Hydroxyphenylacetaldehyde + NAD+ + H2O <=> 4-Hydroxyphenylacetate + NADH + H+ (R02695, EC 1.2.1.39). Catalysed by phenylacetaldehyde dehydrogenase: peaE, styD.
- 4-Hydroxyphenylacetate => 3,4-Dihydroxyphenylacetate. 4-Hydroxyphenylacetate + Oxygen + NADH + H+ <=> 3,4-Dihydroxyphenylacetate + NAD+ + H2O (R02698, EC 1.14.14.9). Catalysed by 4-hydroxyphenylacetate 3-monooxygenase: hpaB (POS17_3333); flavin reductase (NADH): hpaC (POS17_3334).
- 2-Hydroxyhepta-2,4-dienedioate => 2,4-Dihydroxyhept-2-enedioate. 2-Hydroxyhepta-2,4-dienedioate + H2O <=> 2,4-Dihydroxyhept-2-enedioate (R06897, EC 4.2.1.-). Catalysed by 2-oxo-hept-3-ene-1,7-dioate hydratase: hpaH (POS17_3357).
- 2,4-Dihydroxyhept-2-enedioate => Succinate semialdehyde. Succinate semialdehyde + Pyruvate <=> 2,4-Dihydroxyhept-2-enedioate (R01647, EC 4.1.2.52). Catalysed by 4-hydroxy-2-oxoheptanedioate aldolase: hpaI (POS17_3358).
- Succinate semialdehyde => Succinate. Succinate semialdehyde + NAD+ + H2O <=> Succinate + NADH + H+ (R00713, EC 1.2.1.16). Catalysed by succinate-semialdehyde dehydrogenase / glutarate-semialdehyde dehydrogenase: POS17_0188, POS17_3722.
- Succinate semialdehyde => Succinate. Succinate semialdehyde + NADP+ + H2O <=> Succinate + NADPH + H+ (R00714, EC 1.2.1.16, 1.2.1.79). Catalysed by succinate-semialdehyde dehydrogenase / glutarate-semialdehyde dehydrogenase: POS17_0188, POS17_3722.
- 2-Oxohept-3-enedioate => 2,4-Dihydroxyhept-2-enedioate. 2-Oxohept-3-enedioate + H2O <=> 2,4-Dihydroxyhept-2-enedioate (R04132, EC 4.2.1.-). Catalysed by 2-oxo-hept-3-ene-1,7-dioate hydratase: hpaH.
- Dopamine => 3,4-Dihydroxyphenylacetaldehyde. Dopamine + H2O + Oxygen <=> 3,4-Dihydroxyphenylacetaldehyde + Ammonia + Hydrogen peroxide (R04300, EC 1.4.3.4). Catalysed by monoamine oxidase: POS17_1405.
- 3-Methoxytyramine => 3-Methoxy-4-hydroxyphenylacetaldehyde. 3-Methoxytyramine + H2O + Oxygen <=> 3-Methoxy-4-hydroxyphenylacetaldehyde + Hydrogen peroxide + Ammonia (R04890, EC 1.4.3.4). Catalysed by monoamine oxidase: POS17_1405.
- L-Noradrenaline => 3,4-Dihydroxymandelaldehyde. L-Noradrenaline + H2O + Oxygen <=> 3,4-Dihydroxymandelaldehyde + Ammonia + Hydrogen peroxide (R02532, EC 1.4.3.4). Catalysed by monoamine oxidase: POS17_1405.
- L-Normetanephrine => 3-Methoxy-4-hydroxyphenylglycolaldehyde. L-Normetanephrine + H2O + Oxygen <=> 3-Methoxy-4-hydroxyphenylglycolaldehyde + Ammonia + Hydrogen peroxide (R04893, EC 1.4.3.4). Catalysed by monoamine oxidase: POS17_1405.
- L-Adrenaline => 3,4-Dihydroxymandelaldehyde. L-Adrenaline + H2O + Oxygen <=> 3,4-Dihydroxymandelaldehyde + Methylamine + Hydrogen peroxide (R02919, EC 1.4.3.4). Catalysed by monoamine oxidase: POS17_1405.
- L-Metanephrine => 3-Methoxy-4-hydroxyphenylglycolaldehyde. L-Metanephrine + H2O + Oxygen <=> 3-Methoxy-4-hydroxyphenylglycolaldehyde + Hydrogen peroxide + Methylamine (R04894, EC 1.4.3.4). Catalysed by monoamine oxidase: POS17_1405.
- 3-Hydroxyphenylacetate => 3,4-Dihydroxyphenylacetate. 3-Hydroxyphenylacetate + Oxygen + NADH + H+ <=> 3,4-Dihydroxyphenylacetate + NAD+ + H2O (R03299, EC 1.14.14.9). Catalysed by 4-hydroxyphenylacetate 3-monooxygenase: hpaB; flavin reductase (NADH): hpaC.
- 3,4-Dihydroxyphenylethyleneglycol <=> 3,4-Dihydroxymandelaldehyde. 3,4-Dihydroxyphenylethyleneglycol + NAD+ <=> 3,4-Dihydroxymandelaldehyde + NADH + H+ (R04880, EC 1.1.1.1). Catalysed by S-(hydroxymethyl)glutathione dehydrogenase / alcohol dehydrogenase: POS17_1205; alcohol dehydrogenase, propanol-preferring: POS17_3712; alcohol dehydrogenase: POS17_1420.

[Modules complete in this genome]
- Tyrosine degradation, tyrosine => homogentisate (M00044)
- Homoprotocatechuate degradation, homoprotocatechuate => 2-oxohept-3-enedioate (M00533)
